CLasA4_M15 (cristalzucsd/Liberibacter), a genome-scale metabolic model of an organism or community that the file does not name: subsystems with one or two reactions

Synthesis and degradation of Ketones Bodies
- NAD+ + (R)-3-Hydroxybutanoate <-> H+ + NADH + Acetoacetate in the cytosol. 3-HYDROXYBUTYRATE-DEHYDROGENASE-RXN (EC 1.1.1.30), encoded by VBICanLib130745_0718.
- Hydroxymethylglutaryl CoA -> Acetyl-CoA + Acetoacetate in the cytosol. Hydroxymethylglutaryl-CoA lyase (EC 4.1.3.4), encoded by VBICanLib130745_0081.

B-Ketoadipate pathway
- H+ [periplasm] + Benzoate [periplasm] <-> H+ [cytosol] + Benzoate [cytosol]. Benzoate transport in via proton symport (periplasm), encoded by VBICanLib130745_0297.
- H+ + Cis,cis-Butadiene-1,2,4-tricarboxylate -> 4-Carboxymuconolactone in the cytosol. MUCCY kt (EC 5.5.1.2), encoded by VBICanLib130745_0916.

Biomass and maintenance functions
- 0.00013 NADP+ + 0.0004 NADPH + 45.7318 ATP + 6e-06 CoA + 45.5608 H2O + 0.00215 NAD+ + 5e-05 NADH + 3e-06 Succinyl-CoA + 5e-05 Acetyl-CoA + 0.001 AMP + 0.25 L-Glutamate + 0.203 GTP + 1e-05 FAD + 0.25 L-Glutamine + 0.229 L-Aspartate + 0.035 Putrescine + 0.488 L-Alanine + 0.281 L-Arginine + 0.229 L-Asparagine + 0.146 L-Methionine + 0.582 Glycine + 0.0005 Siroheme + 0.131 L-Tyrosine + 0.0005 Phosphatidylglycerol (dihexadecanoyl, n-C16:0) + 0.054 L-Tryptophan + 0.326 L-Lysine + 0.05 5-Methyltetrahydrofolate + 0.0005 Cyclopropane phosphatidylethanolamine (dioctadec-11,12-cyclo-anoyl, n-C18:0 cyclo) + 0.0005 Phosphatidylglycerol (dioctadecanoyl, n-C18:0) + 0.0005 Cyclopropane phosphatidylglycerol (dihexadec-9,10-cyclo-anoyl, n-C16:0 cyclo) + 0.0005 Phosphatidylethanolamine (dioctadec-11-enoyl, n-C18:1) + 0.0005 Phosphatidylethanolamine (didodecanoyl, n-C12:0) + 0.126 CTP + 0.087 L-Cysteine + 0.276 L-Isoleucine + 0.0005 Phosphatidylglycerol (didodecanoyl, n-C12:0) + 0.0005 Phosphatidylethanolamine (dihexadecanoyl, n-C16:0) + 0.0254 DCTP + 0.402 L-Valine + 0.136 UTP + 0.176 L-Phenylalanine + 0.428 L-Leucine + 0.0005 Cyclopropane phosphatidylglycerol (dioctadec-11,12-cyclo-anoyl, n-C18:0 cyclo) + 0.0247 DTTP + 0.0247 DATP + 0.21 L-Proline + 0.0005 Phosphatidylethanolamine (dihexadec-9enoyl, n-C16:1) + 0.09 L-Histidine + 0.0005 Cyclopropane phosphatidylethanolamine (dihexadec-9,10-cyclo-anoyl, n-C16:0 cyclo) + 0.241 L-Threonine + 0.205 L-Serine + 0.0005 Heme O + 0.003 UDPglucose + 0.0254 DGTP + 0.0005 Phosphatidylethanolamine (dioctadecanoyl, n-C18:0) -> 45.5603 H+ + 45.5608 ADP + 0.7302 Diphosphate + 45.5628 Phosphate in the cytosol. BiomassKT TEMP, no gene assigned.

Methane Metabolism
- O2 + 2 Ferrocytochrome c + 2 Formaldehyde -> 4 H+ + 2 Formate + 2 Cytochrome c in the cytosol. FALDDH, no gene assigned.
- NAD+ + Formate -> CO2 + NADH in the cytosol. Formate dehydrogenase (EC 1.2.1.2), encoded by VBICanLib130745_0787 and VBICanLib130745_0786 and VBICanLib130745_0785.

Purine metabolism
- H2O + L-Glutamine + 5-Phospho-alpha-D-ribose 1-diphosphate -> Diphosphate + L-Glutamate + 5-Phospho-beta-D-ribosylamine in the cytosol. Glutamine phosphoribosyldiphosphate amidotransferase (EC 2.4.2.14), encoded by VBICanLib130745_0238.

Nitrogen Metabolism
- CO2 + NADH + Ammonium + 5,10-Methylenetetrahydrofolate -> NAD+ + 5,6,7,8-Tetrahydrofolate + Glycine in the cytosol. Glycine cleavage system, cytosol (EC 1.4.4.2, 1.8.1.4, 2.1.2.10), encoded by (VBICanLib130745_0569) or (VBICanLib130745_1002) or (VBICanLib130745_1004) or (VBICanLib130745_0569) or (VBICanLib130745_1002) or (VBICanLib130745_1004).
- CO2 + H2O <-> Carbonic acid in the cytosol. Carboxylic acid dissociation, encoded by VBICanLib130745_0582.

Glutathione Metabolism
- Hydrogen peroxide + 2 Reduced glutathione <-> 2 H2O + Oxidized glutathione in the cytosol. Glutathione peridoxase (EC 1.11.1.9), no gene assigned.

Phenylacetyl-CoA pathway
- (3S)-3-Hydroxyadipyl-CoA -> 3-Oxoadipyl-CoA + Hydrogen in the cytosol. 3-hydroxyadipyl-CoA dehydrogenase, no gene assigned.

Homogentisate Pathway
- O2 + Homogentisate -> H+ + 4 Maleylacetoacetate in the cytosol. Homogentisateoxygen 1 2 oxidoreductase  decyclizing (EC 1.13.11.5), no gene assigned.
- 2-Oxoglutarate + L-Tyrosine <-> 3-(4-Hydroxyphenyl)pyruvate + L-Glutamate in the cytosol. Tyrosine transaminase (EC 2.6.1.1, 2.6.1.5, 2.6.1.57), no gene assigned.

Propanoate Metabolism
- H2O + Propanoyl-CoA + Oxaloacetate -> H+ + CoA + 2-Methylcitrate in the cytosol. 2-methylcitrate synthase (EC 2.3.3.5), encoded by VBICanLib130745_0262.
- H2O + Cis-2-Methylaconitate <-> Methylisocitrate in the cytosol. 2-methylisocitrate dehydratase (EC 4.2.1.99), encoded by VBICanLib130745_0366.

Glutamate metabolism
- ATP + L-Alanine + UDP-N-acetylmuramate -> H+ + ADP + Phosphate + UDP-N-acetylmuramoyl-L-alanine in the cytosol. UDP-N-acetylmuramoyl-L-alanine synthetase (EC 6.3.2.8), encoded by VBICanLib130745_1047.

Alternate Carbon Metabolism
- D-Ribulose 5-phosphate <-> D-Arabinose 5-phosphate in the cytosol. Arabinose-5-phosphate isomerase (EC 5.3.1.13), encoded by VBICanLib130745_1047.
- D-Mannose 6-phosphate <-> D-Fructose 6-phosphate in the cytosol. Mannose-6-phosphate isomerase (EC 5.3.1.8), encoded by VBICanLib130745_0077.

Unassigned
- 2 Reduced glutathione + Glutaredoxin (oxidized) -> Oxidized glutathione + Glutaredoxin (reduced) in the cytosol. Glutaredoxin reductase (EC 1.8.4.2), encoded by VBICanLib130745_0910.
- 2 H+ + 2 Superoxide anion -> O2 + Hydrogen peroxide in the cytosol. Superoxide dismutase (EC 1.15.1.1), encoded by VBICanLib130745_0917.

Membrane Lipid Metabolism
- H+ + Malonyl-[acyl-carrier protein] + Acetyl-CoA -> CO2 + CoA + Acetoacetyl-ACP in the cytosol. Beta-ketoacyl-ACP synthase (2) (EC 2.3.1.180), encoded by VBICanLib130745_0720.

Anaplerotic Reactions
- NADP+ + L-Malate -> NADPH + CO2 + Pyruvate in the cytosol. Malic enzyme (NADP) (EC 1.1.1.40), encoded by VBICanLib130745_0297.
- ATP + Oxaloacetate -> ADP + CO2 + Phosphoenolpyruvate in the cytosol. Phosphoenolpyruvate carboxykinase (EC 4.1.1.49), encoded by VBICanLib130745_0412.

Folate Metabolism
- H2O + 5,10-Methenyltetrahydrofolate -> H+ + 5-Formyltetrahydrofolate in the cytosol. Tetrahydrofolate aminomethyltransferase (EC 2.1.2.10), encoded by VBICanLib130745_0253.

Threonine and Lysine Metabolism
- L-Allo-threonine -> Acetaldehyde + Glycine in the cytosol. L-allo-Threonine Aldolase, encoded by VBICanLib130745_0377.

iron metabolism
- Iron [extracellular space] <-> Iron [periplasm]. Iron transporter, encoded by (VBICanLib130745_0850 and VBICanLib130745_0673) or (VBICanLib130745_0850).
- Iron [periplasm] <-> Iron [cytosol]. Iron transporter, encoded by VBICanLib130745_0673 and VBICanLib130745_0850.

tRNA Charging
- ATP + L-Serine + TRNA(SeCys) -> AMP + Diphosphate + L-Seryl-tRNA(Sec) in the cytosol. Seryl-tRNA synthetase (selenocystein) (EC 6.1.1.11), encoded by VBICanLib130745_0564.

tRNA charging
- ATP + L-Tyrosine + TRNA(Tyr) -> AMP + Diphosphate + L-Tyrosyl-tRNA(Tyr) in the cytosol. Tyrosyl-tRNA synthetase (EC 6.1.1.1), encoded by VBICanLib130745_0886.